AGORA2 Escherichia coli KTE237: Pyrimidine catabolism
Organism: Escherichia coli KTE237
17 reactions and 21 genes.

1. ATP:2-deoxy-5-hydroxymethylcytidine-5-diphosphate phosphotransferase (2DOHMC5DPT)
   2-Deoxy-5-hydroxymethylcytidine-5-diphosphate + ATP <=> 2-Deoxy-5-hydroxymethylcytidine-5-triphosphate + ADP  (cytosol)
   Genes: WP_000963837.1

2. ATP:5-hydroxymethyldeoxycytidylate phosphotransferase (5HMDOCPT)
   2-Deoxy-5-hydroxymethylcytidine-5-diphosphate + ADP <=> 2-Deoxy-5-hydroxymethylcytidine 5-phosphate + ATP  (cytosol)
   Genes: WP_001550726.1

3. Cytosine Deaminase (CSND), EC 3.5.4.1
   cytosine + H2O + H+ => Ammonium + uracil  (cytosol)
   Genes: A199_RS22065 or WP_001550690.1

4. Pyrimidine-Nucleoside Phosphorylase (Uracil) (PYNP2r), EC 2.4.2.2, 2.4.2.3
   phosphate + Uridine <=> alpha-D-Ribose 1-phosphate + uracil  (cytosol)
   Genes: WP_000045180.1 or A199_RS02330

5. dCTP aminohydrolase (dUMP-forming) (DCTPAH)
   dCTP + 2 H2O => dUMP + Ammonium + Diphosphate  (cytosol)
   Genes: A199_RS11635 or WP_000553553.1

6. 5-Nucleotidase (dUMP) (NTD1), EC 3.1.3.5, 3.1.3.89
   dUMP + H2O => Deoxyuridine + phosphate  (cytosol)
   Genes: A199_RS21375 or A199_RS08630

7. Dihydropyrimidinase (5, 6-Dihydrouracil) (DHPM1), EC 3.5.2.2
   5,6-dihydrouracil + H2O => N-carbamoyl-beta-alaninate + H+  (cytosol)
   Genes: WP_001551604.1 or (A199_RS00635 or A199_RS24225)

8. Dihydropyrimidinase (Dihydrothymine) (DHPM2), EC 3.5.2.2
   5,6-dihydrothymine + H2O => 3-Ureidoisobutyrate + H+  (cytosol)
   Genes: WP_001551604.1 or (A199_RS00635 or A199_RS24225)

9. DUTP Diphosphatase (DUTPDP), EC 3.6.1.-, 3.6.1.23, 3.6.1.9
   dUTP + H2O => dUMP + H+ + Diphosphate  (cytosol)
   Genes: (A199_RS03675 or WP_000976070.1) or (WP_000892317.1 or A199_RS06485 or WP_001551672.1)

10. 5-Methylcytosine aminohydrolase (MCSNAH1r), EC 3.5.4.1
   5-Methylcytosine + H2O + H+ => Ammonium + Thymine  (cytosol)
   Genes: WP_001550690.1 or A199_RS22065

11. Thymidine Phosphorylase (TMDPP), EC 2.4.2.2, 2.4.2.4
   phosphate + Thymidine <=> 2-Deoxy-D-ribose 1-phosphate + Thymine  (cytosol)
   Genes: WP_000477829.1 or A199_RS23825

12. 5-Nucleotidase (UMP) (NTD2), EC 3.1.3.5
   H2O + UMP => phosphate + Uridine  (cytosol)
   Genes: A199_RS21375

13. 5-Nucleotidase (dCMP) (NTD3), EC 3.1.3.5, 3.1.3.89
   dCMP + H2O => Deoxycytidine + phosphate  (cytosol)
   Genes: A199_RS21375

14. Deoxycytidine Deaminase (DCYTD), EC 3.5.4.5
   Deoxycytidine + H2O + H+ => Deoxyuridine + Ammonium  (cytosol)
   Genes: (WP_000553553.1 or A199_RS11635) or A199_RS21130

15. 5-Nucleotidase (CMP) (NTD4), EC 3.1.3.5, 3.1.3.91
   CMP + H2O => Cytidine + phosphate  (cytosol)
   Genes: A199_RS21375

16. Cytidine Deaminase (CYTD), EC 3.5.4.5
   Cytidine + H2O + H+ => Ammonium + Uridine  (cytosol)
   Genes: (A199_RS11635 or WP_000553553.1) or A199_RS21130

17. 5-Nucleotidase (dTMP) (NTD5), EC 3.1.3.35, 3.1.3.5, 3.1.3.89
   dTMP + H2O => phosphate + Thymidine  (cytosol)
   Genes: A199_RS21375